A KEGG organism pathway
Organism: Nostoc sp. ATCC 53789 (Prokaryotes > Bacteria > Cyanobacteriota > Nostoc)
Derived from the reference map by orthology, which does not show that the pathway is active here.

## Genes
  mfd (GJB62_12105): (GenBank) transcription-repair coupling factor [K03723; EC 5.6.2.4]
  uvrA (GJB62_09725): (GenBank) excinuclease ABC subunit UvrA [K03701]
  uvrB (GJB62_03015): (GenBank) excinuclease ABC subunit UvrB [K03702]
  uvrC (GJB62_20375): (GenBank) excinuclease ABC subunit UvrC [K03703]
  pcrA (GJB62_01225): (GenBank) DNA helicase PcrA [K03657; EC 5.6.2.4]
  GJB62_21180: AAA family ATPase [K03657; EC 5.6.2.4]
  ligA (GJB62_00805): (GenBank) NAD-dependent DNA ligase LigA [K01972; EC 6.5.1.2]

Name of this pathway: Nucleotide excision repair - Nostoc sp. ATCC 53789
KEGG pathway nost03420
Class: Genetic Information Processing > Replication and repair
